Fatty acid metabolism - Cellulomonas wangsupingiae
KEGG pathway cwn01212
Organism: Cellulomonas wangsupingiae (Prokaryotes > Bacteria > Actinomycetota > Cellulomonas)
The steps and any description are KEGG's general ones. This genome's genes are matched to them by orthology.
Class: Pathway map

beta-Oxidation (module M00087, partly present):
1) Palmitoyl-CoA => trans-Hexadec-2-enoyl-CoA. Palmitoyl-CoA + FAD <=> trans-Hexadec-2-enoyl-CoA + FADH2 (R01279, EC 1.3.3.6, 1.3.8.7). Catalysed by acyl-CoA oxidase: NP075_15390; acyl-CoA dehydrogenase: NP075_08720, NP075_18740.
2) trans-Hexadec-2-enoyl-CoA <=> (S)-3-Hydroxyhexadecanoyl-CoA. Reaction R04738. No gene is listed for this step.
3) (S)-3-Hydroxyhexadecanoyl-CoA <=> 3-Oxopalmitoyl-CoA. Reaction R04737. No gene is listed for this step.
4) 3-Oxopalmitoyl-CoA <=> Tetradecanoyl-CoA + Acetyl-CoA. Tetradecanoyl-CoA + Acetyl-CoA <=> CoA + 3-Oxopalmitoyl-CoA (R03991, EC 2.3.1.16). Catalysed by acetyl-CoA acyltransferase: NP075_01900, NP075_08935.
5) Tetradecanoyl-CoA => trans-Tetradec-2-enoyl-CoA. Tetradecanoyl-CoA + FAD <=> trans-Tetradec-2-enoyl-CoA + FADH2 (R03990, EC 1.3.3.6, 1.3.8.7). Catalysed by acyl-CoA oxidase: NP075_15390; acyl-CoA dehydrogenase: NP075_08720, NP075_18740.
6) trans-Tetradec-2-enoyl-CoA <=> (S)-3-Hydroxytetradecanoyl-CoA. Reaction R04740. No gene is listed for this step.
7) (S)-3-Hydroxytetradecanoyl-CoA <=> 3-Oxotetradecanoyl-CoA. Reaction R04739. No gene is listed for this step.
8) 3-Oxotetradecanoyl-CoA <=> Lauroyl-CoA + Acetyl-CoA. Lauroyl-CoA + Acetyl-CoA <=> CoA + 3-Oxotetradecanoyl-CoA (R03858, EC 2.3.1.16). Catalysed by acetyl-CoA acyltransferase: NP075_01900, NP075_08935.
9) Lauroyl-CoA => 2-trans-Dodecenoyl-CoA. Lauroyl-CoA + FAD <=> 2-trans-Dodecenoyl-CoA + FADH2 (R03857, EC 1.3.3.6, 1.3.8.7). Catalysed by acyl-CoA oxidase: NP075_15390; acyl-CoA dehydrogenase: NP075_08720, NP075_18740.
10) 2-trans-Dodecenoyl-CoA <=> (S)-3-Hydroxydodecanoyl-CoA. Reaction R04170. No gene is listed for this step.
11) (S)-3-Hydroxydodecanoyl-CoA <=> 3-Oxododecanoyl-CoA. Reaction R04741. No gene is listed for this step.
12) 3-Oxododecanoyl-CoA <=> Decanoyl-CoA + Acetyl-CoA. Decanoyl-CoA + Acetyl-CoA <=> CoA + 3-Oxododecanoyl-CoA (R04742, EC 2.3.1.16). Catalysed by acetyl-CoA acyltransferase: NP075_01900, NP075_08935.
13) Decanoyl-CoA => trans-Dec-2-enoyl-CoA. Decanoyl-CoA + FAD <=> trans-Dec-2-enoyl-CoA + FADH2 (R04754, EC 1.3.3.6, 1.3.8.7). Catalysed by acyl-CoA oxidase: NP075_15390; acyl-CoA dehydrogenase: NP075_08720, NP075_18740.
14) trans-Dec-2-enoyl-CoA <=> (S)-Hydroxydecanoyl-CoA. Reaction R04744. No gene is listed for this step.
15) (S)-Hydroxydecanoyl-CoA <=> 3-Oxodecanoyl-CoA. Reaction R04743. No gene is listed for this step.
16) 3-Oxodecanoyl-CoA <=> Octanoyl-CoA + Acetyl-CoA. Octanoyl-CoA + Acetyl-CoA <=> CoA + 3-Oxodecanoyl-CoA (R03778, EC 2.3.1.16). Catalysed by acetyl-CoA acyltransferase: NP075_01900, NP075_08935.
17) Octanoyl-CoA => trans-Oct-2-enoyl-CoA. Octanoyl-CoA + FAD <=> trans-Oct-2-enoyl-CoA + FADH2 (R03777, EC 1.3.3.6, 1.3.8.7). Catalysed by acyl-CoA oxidase: NP075_15390; acyl-CoA dehydrogenase: NP075_08720, NP075_18740.
18) trans-Oct-2-enoyl-CoA <=> (S)-3-Hydroxyoctanoyl-CoA. Reaction R04746. No gene is listed for this step.
19) (S)-3-Hydroxyoctanoyl-CoA <=> 3-Oxooctanoyl-CoA. Reaction R04745. No gene is listed for this step.
20) 3-Oxooctanoyl-CoA <=> Hexanoyl-CoA + Acetyl-CoA. Hexanoyl-CoA + Acetyl-CoA <=> CoA + 3-Oxooctanoyl-CoA (R04747, EC 2.3.1.16). Catalysed by acetyl-CoA acyltransferase: NP075_01900, NP075_08935.
21) Hexanoyl-CoA => trans-Hex-2-enoyl-CoA. Hexanoyl-CoA + FAD <=> trans-Hex-2-enoyl-CoA + FADH2 (R04751, EC 1.3.3.6, 1.3.8.7). Catalysed by acyl-CoA oxidase: NP075_15390; acyl-CoA dehydrogenase: NP075_08720, NP075_18740.
22) trans-Hex-2-enoyl-CoA <=> (S)-Hydroxyhexanoyl-CoA. Reaction R04749. No gene is listed for this step.
23) (S)-Hydroxyhexanoyl-CoA <=> 3-Oxohexanoyl-CoA. Reaction R04748. No gene is listed for this step.
24) 3-Oxohexanoyl-CoA <=> Butanoyl-CoA + Acetyl-CoA. Acetyl-CoA + Butanoyl-CoA <=> CoA + 3-Oxohexanoyl-CoA (R01177, EC 2.3.1.16, 2.3.1.9). Catalysed by acetyl-CoA C-acetyltransferase: NP075_15400, NP075_18710; acetyl-CoA acyltransferase: NP075_01900, NP075_08935.
25) Butanoyl-CoA <=> Crotonoyl-CoA. Butanoyl-CoA + FAD <=> FADH2 + Crotonoyl-CoA (R01175, EC 1.3.3.6, 1.3.8.7). Catalysed by acyl-CoA oxidase: NP075_15390; acyl-CoA dehydrogenase: NP075_08720, NP075_18740.
26) Crotonoyl-CoA <=> (S)-3-Hydroxybutanoyl-CoA. Reaction R03026. No gene is listed for this step.
27) (S)-3-Hydroxybutanoyl-CoA <=> Acetoacetyl-CoA. Reaction R01975. No gene is listed for this step.
28) Acetoacetyl-CoA <=> Acetyl-CoA. 2 Acetyl-CoA <=> CoA + Acetoacetyl-CoA (R00238, EC 2.3.1.16, 2.3.1.9). Catalysed by acetyl-CoA C-acetyltransferase: NP075_15400, NP075_18710; acetyl-CoA acyltransferase: NP075_01900, NP075_08935.

Fatty acid biosynthesis, initiation (module M00082, partly present):
1) Acetyl-CoA => Malonyl-CoA. ATP + Acetyl-CoA + HCO3- <=> ADP + Orthophosphate + Malonyl-CoA (R00742, EC 6.4.1.2). Catalysed by acetyl-CoA/propionyl-CoA/long-chain acyl-CoA carboxylase, biotin carboxylase, biotin carboxyl carrier protein: NP075_05280.
2) Malonyl-CoA => Malonyl-[acyl-carrier protein]. Malonyl-CoA + Acyl-carrier protein <=> CoA + Malonyl-[acyl-carrier protein] (R01626, EC 2.3.1.39). Catalysed by [acyl-carrier-protein] S-malonyltransferase: NP075_11320.
3) From the substrate of step 1: Acetyl-CoA => Acetyl-[acyl-carrier protein]. Reaction R01624. No gene is listed for this step.
4) Acetyl-[acyl-carrier protein] + Malonyl-[acyl-carrier protein] => Acetoacetyl-[acp]. Acetyl-[acyl-carrier protein] + Malonyl-[acyl-carrier protein] <=> Acetoacetyl-[acp] + CO2 + Acyl-carrier protein (R04355, EC 2.3.1.179). Catalysed by 3-oxoacyl-[acyl-carrier-protein] synthase II: NP075_11335.
  Alternative to steps 3-4: Acetyl-CoA + Malonyl-[acyl-carrier protein] => Acetoacetyl-[acp]. Acetyl-CoA + Malonyl-[acyl-carrier protein] <=> Acetoacetyl-[acp] + CoA + CO2 (R10707, EC 2.3.1.180). Catalysed by 3-oxoacyl-[acyl-carrier-protein] synthase III: NP075_11325.

Further reactions:
  Acetoacetyl-[acp] => (3R)-3-Hydroxybutanoyl-[acyl-carrier protein]. (3R)-3-Hydroxybutanoyl-[acyl-carrier protein] + NADP+ <=> Acetoacetyl-[acp] + NADPH + H+ (R04533, EC 1.1.1.100). Catalysed by 3-oxoacyl-[acyl-carrier protein] reductase: fabG (NP075_00680), NP075_01315, NP075_11395, NP075_15405, NP075_15660, fabG (NP075_18695).
  Butyryl-[acp] + Malonyl-[acyl-carrier protein] => 3-Oxohexanoyl-[acp]. Butyryl-[acp] + Malonyl-[acyl-carrier protein] <=> 3-Oxohexanoyl-[acp] + CO2 + Acyl-carrier protein (R04952, EC 2.3.1.179). Catalysed by 3-oxoacyl-[acyl-carrier-protein] synthase II: NP075_11335.
  3-Oxohexanoyl-[acp] => (3R)-3-Hydroxyhexanoyl-[acyl-carrier protein]. (3R)-3-Hydroxyhexanoyl-[acyl-carrier protein] + NADP+ <=> 3-Oxohexanoyl-[acp] + NADPH + H+ (R04953, EC 1.1.1.100). Catalysed by 3-oxoacyl-[acyl-carrier protein] reductase: fabG, NP075_01315, NP075_11395, NP075_15405, NP075_15660.
  Hexanoyl-[acp] + Malonyl-[acyl-carrier protein] => 3-Oxooctanoyl-[acp]. Hexanoyl-[acp] + Malonyl-[acyl-carrier protein] <=> 3-Oxooctanoyl-[acp] + CO2 + Acyl-carrier protein (R04957, EC 2.3.1.179). Catalysed by 3-oxoacyl-[acyl-carrier-protein] synthase II: NP075_11335.
  3-Oxooctanoyl-[acp] => (3R)-3-Hydroxyoctanoyl-[acyl-carrier protein]. (3R)-3-Hydroxyoctanoyl-[acyl-carrier protein] + NADP+ <=> 3-Oxooctanoyl-[acp] + NADPH + H+ (R04536, EC 1.1.1.100). Catalysed by 3-oxoacyl-[acyl-carrier protein] reductase: fabG, NP075_01315, NP075_11395, NP075_15405, NP075_15660.
  Octanoyl-[acp] + Malonyl-[acyl-carrier protein] => 3-Oxodecanoyl-[acp]. Octanoyl-[acp] + Malonyl-[acyl-carrier protein] <=> 3-Oxodecanoyl-[acp] + CO2 + Acyl-carrier protein (R04960, EC 2.3.1.179). Catalysed by 3-oxoacyl-[acyl-carrier-protein] synthase II: NP075_11335.
  3-Oxodecanoyl-[acp] => (3R)-3-Hydroxydecanoyl-[acyl-carrier protein]. (3R)-3-Hydroxydecanoyl-[acyl-carrier protein] + NADP+ <=> 3-Oxodecanoyl-[acp] + NADPH (R04534, EC 1.1.1.100). Catalysed by 3-oxoacyl-[acyl-carrier protein] reductase: fabG, NP075_01315, NP075_11395, NP075_15405, NP075_15660.
  Decanoyl-[acp] + Malonyl-[acyl-carrier protein] => 3-Oxododecanoyl-[acp]. Decanoyl-[acp] + Malonyl-[acyl-carrier protein] <=> 3-Oxododecanoyl-[acp] + CO2 + Acyl-carrier protein (R04963, EC 2.3.1.179). Catalysed by 3-oxoacyl-[acyl-carrier-protein] synthase II: NP075_11335.
  3-Oxododecanoyl-[acp] => (3R)-3-Hydroxydodecanoyl-[acyl-carrier protein]. (3R)-3-Hydroxydodecanoyl-[acyl-carrier protein] + NADP+ <=> 3-Oxododecanoyl-[acp] + NADPH + H+ (R04964, EC 1.1.1.100). Catalysed by 3-oxoacyl-[acyl-carrier protein] reductase: fabG, NP075_01315, NP075_11395, NP075_15405, NP075_15660.
  Dodecanoyl-[acyl-carrier protein] + Malonyl-[acyl-carrier protein] => 3-Oxotetradecanoyl-[acp]. Dodecanoyl-[acyl-carrier protein] + Malonyl-[acyl-carrier protein] <=> 3-Oxotetradecanoyl-[acp] + CO2 + Acyl-carrier protein (R04726, EC 2.3.1.179). Catalysed by 3-oxoacyl-[acyl-carrier-protein] synthase II: NP075_11335.
  3-Oxotetradecanoyl-[acp] => (3R)-3-Hydroxytetradecanoyl-[acyl-carrier protein]. (3R)-3-Hydroxytetradecanoyl-[acyl-carrier protein] + NADP+ <=> 3-Oxotetradecanoyl-[acp] + NADPH + H+ (R04566, EC 1.1.1.100). Catalysed by 3-oxoacyl-[acyl-carrier protein] reductase: fabG, NP075_01315, NP075_11395, NP075_15405, NP075_15660.
  Tetradecanoyl-[acp] + Malonyl-[acyl-carrier protein] => 3-Oxohexadecanoyl-[acp]. Tetradecanoyl-[acp] + Malonyl-[acyl-carrier protein] <=> 3-Oxohexadecanoyl-[acp] + CO2 + Acyl-carrier protein (R04968, EC 2.3.1.179). Catalysed by 3-oxoacyl-[acyl-carrier-protein] synthase II: NP075_11335.
  3-Oxohexadecanoyl-[acp] => (3R)-3-Hydroxypalmitoyl-[acyl-carrier protein]. (3R)-3-Hydroxypalmitoyl-[acyl-carrier protein] + NADP+ <=> 3-Oxohexadecanoyl-[acp] + NADPH + H+ (R04543, EC 1.1.1.100). Catalysed by 3-oxoacyl-[acyl-carrier protein] reductase: fabG, NP075_01315, NP075_11395, NP075_15405, NP075_15660.
  (6Z,9Z,12Z,15Z,18Z,21Z)-Tetracosahexaenoyl-CoA => (2E,6Z,9Z,12Z,15Z,18Z,21Z)-Tetracosaheptaenoyl-CoA. (6Z,9Z,12Z,15Z,18Z,21Z)-Tetracosahexaenoyl-CoA + Oxygen <=> (2E,6Z,9Z,12Z,15Z,18Z,21Z)-Tetracosaheptaenoyl-CoA + Hydrogen peroxide (R07934, EC 1.3.3.6). Catalysed by acyl-CoA oxidase: NP075_15390.
  (6Z,9Z,12Z,15Z,18Z)-Tetracosapentaenoyl-CoA => (2E,6Z,9Z,12Z,15Z,18Z)-Tetracosahexaenoyl-CoA. (6Z,9Z,12Z,15Z,18Z)-Tetracosapentaenoyl-CoA + Oxygen <=> (2E,6Z,9Z,12Z,15Z,18Z)-Tetracosahexaenoyl-CoA + Hydrogen peroxide (R07950, EC 1.3.3.6). Catalysed by acyl-CoA oxidase: NP075_15390.
  Hexadecanoic acid => Palmitoyl-CoA. ATP + Hexadecanoic acid + CoA <=> AMP + Palmitoyl-CoA + Diphosphate (R01280, EC 6.2.1.3). Catalysed by long-chain-fatty-acid---CoA ligase: NP075_05980, NP075_07150, NP075_10915, NP075_18745.
  Hexadecanoyl-[acp] => 3-Oxostearoyl-[acp]. Hexadecanoyl-[acp] + Malonyl-[acyl-carrier protein] <=> 3-Oxostearoyl-[acp] + Acyl-carrier protein + CO2 (R07762, EC 2.3.1.179). Catalysed by 3-oxoacyl-[acyl-carrier-protein] synthase II: NP075_11335.
  3-Oxostearoyl-[acp] => (3R)-3-Hydroxyoctadecanoyl-[acyl-carrier protein]. 3-Oxostearoyl-[acp] + NADPH + H+ <=> (3R)-3-Hydroxyoctadecanoyl-[acyl-carrier protein] + NADP+ (R07763, EC 1.1.1.100). Catalysed by 3-oxoacyl-[acyl-carrier protein] reductase: fabG, NP075_01315, NP075_11395, NP075_15405, NP075_15660.

Modules complete in this genome:
  beta-Oxidation, acyl-CoA synthesis (M00086)
